Transport, extracellular in Bordetella bronchiseptica 253
Subsystem of KBase model GCF_000318015.1, a genome-scale metabolic model of Bordetella bronchiseptica 253. It holds 4 reactions and 4 genes.
The model file names no subsystems; reactions are grouped by the subsystem or pathway that their identifiers have in BiGG, VMH, KEGG or MetaCyc, so a group may be only a fragment of its pathway.

reaction | equation | compartment | EC | gene rule | PMID
rxn05514_c0: calcium transport in/out via proton antiporter | Ca2+ [cytosol] + H+ [extracellular space] <-> Ca2+ [extracellular space] + H+ [cytosol] | several | 2.A.19.-.- | BN112_2621 | -
rxn05602_c0: L-lactate reversible transport via proton symport | H+ [extracellular space] + L-Lactate [extracellular space] <-> H+ [cytosol] + L-Lactate [cytosol] | several | - | BN112_2467 | -
rxn09674_c0: L-lysine reversible transport via proton symport | L-Lysine [extracellular space] + H+ [extracellular space] <-> L-Lysine [cytosol] + H+ [cytosol] | several | - | BN112_0922 | -
rxn05313_c0: phosphate transport in/out via three Na+ symporter | Phosphate [extracellular space] + 3 Na+ [extracellular space] <-> Phosphate [cytosol] + 3 Na+ [cytosol] | several | 2.A.58.-.- | BN112_1038 | -